# Cardiolipin Biosynthesis CL(18:1(9Z)/18:1(9Z)/18:2(9Z,12Z)/18:1(11Z)) (SMP0079248, PW080264)

Organism: Bos taurus
Category: Metabolic

## Description
Cardiolipin (CL) is an important component of the inner mitochondrial membrane where it constitutes about 20% of the total lipid composition. It is essential for the optimal function of numerous enzymes that are involved in mitochondrial energy metabolism. (Wikipedia) Cardiolipin biosynthesis occurs mainly in the mitochondria, but there also exists an alternative synthesis route for CDP-diacylglycerol that takes place in the endoplasmic reticulum. This second route may supplement this pathway. All membrane-localized enzymes are coloured dark green in the image. First, dihydroxyacetone phosphate (or glycerone phosphate) from glycolysis is used by the cytosolic enzyme glycerol-3-phosphate dehydrogenase [NAD(+)] to synthesize sn-glycerol 3-phosphate. Second, the mitochondrial outer membrane enzyme glycerol-3-phosphate acyltransferase esterifies an acyl-group to the sn-1 position of sn-glycerol 3-phosphate to form 1-acyl-sn-glycerol 3-phosphate (lysophosphatidic acid or LPA). Third, the enzyme 1-acyl-sn-glycerol-3-phosphate acyltransferase converts LPA into phosphatidic acid (PA or 1,2-diacyl-sn-glycerol 3-phosphate) by esterifying an acyl-group to the sn-2 position of the glycerol backbone. PA is then transferred to the inner mitochondrial membrane to continue cardiolipin synthesis. Fourth, magnesium-dependent phosphatidate cytidylyltransferase catalyzes the conversion of PA into CDP-diacylglycerol. Fifth, CDP-diacylglycerol--glycerol-3-phosphate 3-phosphatidyltransferase synthesizes phosphatidylglycerophosphate (PGP). Sixth, phosphatidylglycerophosphatase and protein-tyrosine phosphatase dephosphorylates PGP to form phosphatidylglycerol (PG). Last, cardiolipin synthase catalyzes the synthesis of cardiolipin by transferring a phosphatidyl group from a second CDP-diacylglycerol to PG. It requires a divalent metal cation cofactor.

## Reactions
1. NADH + Dihydroxyacetone phosphate + Hydrogen Ion => NAD + Glycerol 3-phosphate; enzyme: Glycerol-3-phosphate dehydrogenase [NAD(+)], cytoplasmic (GPD1)
2. Oleoyl-CoA + Glycerol 3-phosphate => Coenzyme A + LPA(18:1(9Z)/0:0); enzyme: Dihydroxyacetone phosphate acyltransferase (GNPAT)
3. LPA(18:1(9Z)/0:0) + Oleoyl-CoA => Coenzyme A + PA(18:1(9Z)/18:1(9Z)); enzyme: 1-acyl-sn-glycerol-3-phosphate acyltransferase delta (AGPAT4)
4. Transport: PA(18:1(9Z)/18:1(9Z)) [Mitochondrial Outer Membrane] => PA(18:1(9Z)/18:1(9Z)) [Mitochondrial Inner Membrane]
5. Cytidine triphosphate + PA(18:1(9Z)/18:1(9Z)) => CDP-DG(18:1(9Z)/18:1(9Z)) + Pyrophosphate; enzyme: Phosphatidate cytidylyltransferase 2 (CDS2); EC 2.7.7.41
6. CDP-DG(18:1(9Z)/18:1(9Z)) + Glycerol 3-phosphate => Cytidine monophosphate + PGP(18:1(9Z)/18:1(9Z)); enzyme: CDP-diacylglycerol--glycerol-3-phosphate 3-phosphatidyltransferase, mitochondrial (PGS1); EC 2.7.8.5
7. Water + PGP(18:1(9Z)/18:1(9Z)) => PG(18:1(9Z)/18:1(9Z)) + Phosphate; enzyme: Protein tyrosine phosphatase, mitochondrial 1 (PTPMT1)
8. CDP-DG(18:2(9Z,12Z)/18:1(11Z)) + PG(18:1(9Z)/18:1(9Z)) => Cytidine monophosphate + CL(18:1(9Z)/18:1(9Z)/18:2(9Z,12Z)/18:1(11Z)); enzyme: CRLS1 protein (CRLS1)

## Linked pathways
Glycolysis via Dihydroxyacetone phosphate

## Proteins
Glycerol-3-phosphate dehydrogenase [NAD(+)], cytoplasmic (GPD1, Q5EA88); Phosphatidate cytidylyltransferase 2 (CDS2, A0JNC1); Dihydroxyacetone phosphate acyltransferase (GNPAT, A4IF87); CDP-diacylglycerol--glycerol-3-phosphate 3-phosphatidyltransferase, mitochondrial (PGS1, Q2KJ28); CRLS1 protein (CRLS1, A5PJS7); Protein tyrosine phosphatase, mitochondrial 1 (PTPMT1, Q2NKZ7); 1-acyl-sn-glycerol-3-phosphate acyltransferase delta (AGPAT4, Q5E9R2)

## Metabolites
CDP-DG(18:1(9Z)/18:1(9Z)); CDP-DG(18:2(9Z,12Z)/18:1(11Z)); CL(18:1(9Z)/18:1(9Z)/18:2(9Z,12Z)/18:1(11Z)); Coenzyme A; Cytidine monophosphate; Cytidine triphosphate; Dihydroxyacetone phosphate; Glycerol 3-phosphate; Hydrogen Ion; LPA(18:1(9Z)/0:0); NAD; NADH; Oleoyl-CoA; PA(18:1(9Z)/18:1(9Z)); PG(18:1(9Z)/18:1(9Z)); PGP(18:1(9Z)/18:1(9Z)); Phosphate; Pyrophosphate; Water